Organism: Mus musculus
Category: Metabolic

Description
A triglyceride (TG, triacylglycerol, TAG, or triacylglyceride) is an ester derived from glycerol and three fatty acids. Triglycerides are the main constituents of body fat in humans and other animals, as well as vegetable fat. They are also present in the blood to enable the bidirectional transference of adipose fat and blood glucose from the liver, and are a major component of human skin oils (Wikipedia). De novo biosynthesis of triglycerides is also known as the phosphatidic acid pathway, and it is mainly associated with the liver and adipose tissue. All membrane-localized enzymes are coloured dark green in the image. First, dihydroxyacetone phosphate (or glycerone phosphate) from glycolysis is used by the cytosolic enzyme glycerol-3-phosphate dehydrogenase [NAD(+)] to synthesize sn-glycerol 3-phosphate. Second, the mitochondrial outer membrane enzyme glycerol-3-phosphate acyltransferase esterifies an acyl-group to the sn-1 position of sn-glycerol 3-phosphate to form 1-acyl-sn-glycerol 3-phosphate (lysophosphatidic acid or LPA). The next three steps are localized to the endoplasmic reticulum membrane. The enzyme 1-acyl-sn-glycerol-3-phosphate acyltransferase converts LPA into phosphatidic acid (1,2-diacyl-sn-glycerol 3-phosphate) by esterifying an acyl-group to the sn-2 position of the glycerol backbone. Next, magnesium-dependent phosphatidate phosphatase catalyzes the conversion of phosphatidic acid into diacylglycerol. Last, the enzyme diacylglycerol O-acyltransferase synthesizes triacylglycerol from diacylglycerol and a fatty acyl-CoA.

Reactions and transport
1. NADH + Dihydroxyacetone phosphate + Hydrogen Ion => NAD + Glycerol 3-phosphate; catalysed by Glycerol-3-phosphate dehydrogenase [NAD(+)], cytoplasmic (Gpd1)
2. Pentadecanoyl-CoA + Glycerol 3-phosphate => Coenzyme A + LPA(15:0/0:0); catalysed by Glycerol-3-phosphate acyltransferase 1, mitochondrial (Gpam)
3. Transport: LPA(15:0/0:0) [Mitochondrial Outer Membrane] => LPA(15:0/0:0) [Endoplasmic Reticulum Membrane]
4. Eicosanoyl-CoA + LPA(15:0/0:0) => Coenzyme A + PA(15:0/20:0); catalysed by 1-acyl-sn-glycerol-3-phosphate acyltransferase beta (Agpat2)
5. Water + PA(15:0/20:0) => Phosphate + DG(15:0/20:0/0:0); catalysed by Phosphatidate phosphatase LPIN1 (Lpin1)
6. Docosadienoyl-CoA + DG(15:0/20:0/0:0) => TG(15:0/20:0/22:2(13Z,16Z)) + Coenzyme A; catalysed by Diacylglycerol O-acyltransferase 1 (Dgat1)

Linked pathways
Glycolysis via Dihydroxyacetone phosphate

Proteins
Diacylglycerol O-acyltransferase 1 (Dgat1, Q9Z2A7); Glycerol-3-phosphate acyltransferase 1, mitochondrial (Gpam, Q61586); Phosphatidate phosphatase LPIN1 (Lpin1, Q91ZP3); 1-acyl-sn-glycerol-3-phosphate acyltransferase beta (Agpat2, Q8K3K7); Glycerol-3-phosphate dehydrogenase [NAD(+)], cytoplasmic (Gpd1, P13707)

Metabolites
Coenzyme A; DG(15:0/20:0/0:0); Dihydroxyacetone phosphate; Docosadienoyl-CoA; Eicosanoyl-CoA; Glycerol 3-phosphate; Hydrogen Ion; LPA(15:0/0:0); NAD; NADH; PA(15:0/20:0); Pentadecanoyl-CoA; Phosphate; TG(15:0/20:0/22:2(13Z,16Z)); Water

Pathway: De Novo Triacylglycerol Biosynthesis TG(15:0/20:0/22:2(13Z,16Z)) (SMP0064979, PW065989)